Nitrotoluene degradation in Clostridiales bacterium CIM:MAG 1534 (metagenomic species pangenome msp_1382)
Subsystem of Gut microbiome atlas model msp_1382, a genome-scale metabolic model of Clostridiales bacterium CIM:MAG 1534 (metagenomic species pangenome msp_1382). It holds 3 reactions.
The model file names no subsystems; reactions are grouped by the subsystem or pathway that their identifiers have in BiGG, VMH, KEGG or MetaCyc, so a group may be only a fragment of its pathway.

1. rxn07804, EC 1.-.-.-
   2 NADPH + 2 H+ + Trinitrotoluene => H2O + 2 NADP + 4-Hydroxylamino-2,6-dinitrotoluene  (cytosol)

2. rxn07807, EC 1.-.-.-
   2 NADH + 2 H+ + Trinitrotoluene => H2O + 2 NAD + 4-Hydroxylamino-2,6-dinitrotoluene  (cytosol)

3. rxn07832, EC 1.-.-.-
   2 NADH + 2 H+ + Trinitrotoluene <=> H2O + 2 NAD + 2-Hydroxylamino-4,6-dinitrotoluene  (cytosol)